One subsystem of Path2Models BMID000000142799, a genome-scale metabolic model of Lactobacillus buchneri CD034: 1 reaction and 1 gene.
The model assigns no subsystems; reactions are grouped by the KEGG pathway of their KEGG reaction, so a group may be only a fragment of its pathway. Arrows are two-way because the pipeline did not curate directions.

1. dTDPglucose 4,6-hydro-lyase, EC 4.2.1.46
   H2O + dTDP-4-dehydro-6-deoxy-alpha-D-glucose <=> dTDP-alpha-D-glucose  (intracellular)
   Genes: LBUCD034_0679

Subsystem: Polyketide sugar unit biosynthesis